Gut microbiome atlas model msp_0573: Galactose metabolism
Organism: Eggerthella lenta (metagenomic species pangenome msp_0573)
14 reactions.
The model file names no subsystems; reactions are grouped by the subsystem or pathway that their identifiers have in BiGG, VMH, KEGG or MetaCyc, so a group may be only a fragment of its pathway.

1. UDPglucose 4-epimerase (rxn00214), EC 5.1.3.2
   UDP-glucose <=> UDP-galactose  (cytosol)

2. UDP-D-galactopyranose furanomutase (rxn00358), EC 5.4.99.9
   UDP-galactose <=> UDP-D-galacto-1,4-furanose  (cytosol)

3. Galactosylglycerol galactohydrolase (rxn00819), EC 3.2.1.22
   H2O + Galactosylglycerol => Glycerol + Galactose  (cytosol)

4. ATP:D-galactose 1-phosphotransferase (rxn00808), EC 2.7.1.6
   ATP + Galactose => ADP + D-Galactose 1-phosphate  (cytosol)

5. 1-alpha-D-Galactosyl-myo-inositol galactohydrolase (rxn00890), EC 3.2.1.22
   H2O + Galactinol => Galactose + L-Inositol  (cytosol)

6. Epimelibiose galactohydrolase (rxn00977), EC 3.2.1.22
   H2O + Epimelibiose => Galactose + D-Mannose  (cytosol)

7. Melibiitol galactohydrolase (rxn02093), EC 3.2.1.22
   H2O + Melibiitol => Galactose + Sorbitol  (cytosol)

8. ATP:D-tagatose-6-phosphate 1-phosphotransferase (rxn02314), EC 2.7.1.11, 2.7.1.144, 2.7.1.145, 2.7.1.56
   ATP + D-Tagatose 6-phosphate => ADP + D-Tagatose 1,6-biphosphate  (cytosol)

9. Lactose 6-phosphate 6-phosphogalactohydrolase (rxn02332), EC 3.2.1.85
   H2O + Lactose-6-phosphate => beta-D-Glucose + 6-Phospho-D-galactose  (cytosol)

10. a-galactosidase (stachyose) (rxn02596), EC 3.2.1.22
   H2O + Stachyose => Galactose + Melitose  (cytosol)

11. Raffinose galactohydrolase (rxn00818), EC 3.2.1.22
   H2O + Melitose => Sucrose + Galactose  (cytosol)

12. alpha-D-Glucoside glucohydrolase (rxn00575), EC 3.2.1.20, 3.2.1.26, 3.2.1.48
   H2O + Sucrose => D-Glucose + D-Fructose  (cytosol)

13. rxn03838, EC 3.2.1.22
   H2O + Manninotriose => Galactose + Melibiose  (cytosol)

14. alpha-D-Glucoside glucohydrolase (rxn00817), EC 3.2.1.20, 3.2.1.22
   H2O + Melibiose => D-Glucose + Galactose  (cytosol)